ul2_transposed_filled_constrained (YahyaFarooqi/AntiGEM): Cofactor and Prosthetic Group Biosynthesis
Organism: Bacillus subtilis subsp. subtilis str. 168
24 reactions and 24 genes.
The model file names no subsystems; reactions are grouped by the subsystem or pathway that their identifiers have in BiGG, VMH, KEGG or MetaCyc, so a group may be only a fragment of its pathway.

- Chorismate + L-Glutamine -> 4-amino-4-deoxychorismate + L-Glutamate in the cytosol. 4-amino-4-deoxychorismate synthase (EC 2.6.1.85), encoded by pabB and pabA.
- 4-amino-4-deoxychorismate -> 4-Aminobenzoate + H+ + Pyruvate in the cytosol. 4-aminobenzoate synthase (EC 4.1.3.38), encoded by pabC.
- Glyceraldehyde 3-phosphate + H+ + Pyruvate -> CO2 + 1-deoxy-D-xylulose 5-phosphate in the cytosol. 1-deoxy-D-xylulose 5-phosphate synthase (EC 2.2.1.7), encoded by dxs.
- 1-deoxy-D-xylulose 5-phosphate + H+ + NADPH -> 2-C-methyl-D-erythritol 4-phosphate + NADP+ in the cytosol. 1-deoxy-D-xylulose reductoisomerase (EC 1.1.1.267), encoded by dxr.
- 2-C-methyl-D-erythritol 4-phosphate + CTP + H+ -> 4-(cytidine 5'-diphospho)-2-C-methyl-D-erythritol + Diphosphate in the cytosol. 2-C-methyl-D-erythritol 4-phosphate cytidylyltransferase (EC 2.7.7.60), encoded by ispD.
- 4-(cytidine 5'-diphospho)-2-C-methyl-D-erythritol + ATP -> 2-phospho-4-(cytidine 5'-diphospho)-2-C-methyl-D-erythritol + ADP + H+ in the cytosol. 4-(cytidine 5'-diphospho)-2-C-methyl-D-erythritol kinase (EC 2.7.1.148), encoded by ispE.
- 2-phospho-4-(cytidine 5'-diphospho)-2-C-methyl-D-erythritol -> 2-C-methyl-D-erythritol 2,4-cyclodiphosphate + CMP in the cytosol. 2-C-methyl-D-erythritol 2,4-cyclodiphosphate synthase (EC 4.6.1.12), encoded by ispF.
- 2-C-methyl-D-erythritol 2,4-cyclodiphosphate + NADH -> 1-hydroxy-2-methyl-2-(E)-butenyl 4-diphosphate + H2O + NAD+ in the cytosol. 2C-methyl-D-erythritol 2,4 cyclodiphosphate dehydratase, encoded by ispG.
- 1-hydroxy-2-methyl-2-(E)-butenyl 4-diphosphate + H+ + NADH -> Dimethylallyl diphosphate + H2O + NAD+ in the cytosol. 1-hydroxy-2-methyl-2-(E)-butenyl 4-diphosphate reductase (dmpp) (EC 1.17.1.2), encoded by ispH.
- Dimethylallyl diphosphate + Isopentenyl diphosphate -> Geranyl diphosphate + Diphosphate in the cytosol. Dimethylallyltranstransferase (EC 2.5.1.1), encoded by ispA.
- Geranyl diphosphate + Isopentenyl diphosphate -> Farnesyl diphosphate + Diphosphate in the cytosol. Geranyltranstransferase (EC 2.5.1.10), encoded by ispA.
- 1-hydroxy-2-methyl-2-(E)-butenyl 4-diphosphate + H+ + NADH -> H2O + Isopentenyl diphosphate + NAD+ in the cytosol. 1-hydroxy-2-methyl-2-(E)-butenyl 4-diphosphate reductase (ipdp) (EC 1.17.1.2), encoded by ispH.
- ATP + Dihydropteroate + L-Glutamate -> ADP + 7,8-Dihydrofolate + H+ + Phosphate in the cytosol. Dihydrofolate synthase (EC 6.3.2.12, 6.3.2.17), encoded by folC.
- 7,8-Dihydrofolate + H+ + NADPH -> NADP+ + 5,6,7,8-Tetrahydrofolate in the cytosol. Dihydrofolate reductase (EC 1.5.1.3), encoded by dfrA.
- L-Aspartate + O2 -> Hydrogen peroxide + H+ + Iminoaspartate in the cytosol. L-aspartate oxidase (EC 1.4.3.16), encoded by nadB.
- Dihydroxyacetone phosphate + Iminoaspartate -> 2 H2O + Phosphate + Quinolinate in the cytosol. Quinolinate synthase (EC 2.5.1.72), encoded by nadA.
- 2 H+ + 5-Phospho-alpha-D-ribose 1-diphosphate + Quinolinate -> CO2 + Nicotinate D-ribonucleotide + Diphosphate in the cytosol. Nicotinate-nucleotide diphosphorylase (carboxylating) (EC 2.4.2.19), encoded by nadC.
- GTP + H2O -> 2-Amino-4-hydroxy-6-(erythro-1,2,3-trihydroxypropyl)dihydropteridine triphosphate + Formate + H+ in the cytosol. GTP cyclohydrolase I (EC 3.5.4.16), encoded by folEA.
- ATP + NAD+ -> ADP + H+ + NADP+ in the cytosol. NAD kinase (EC 2.7.1.23), encoded by ppnKA.
- ATP + Deamino-NAD+ + Ammonium -> AMP + H+ + NAD+ + Diphosphate in the cytosol. NAD synthase (nh3) (EC 6.3.5.1, 6.3.1.5), encoded by nadE.
- 2-Succinyl-6-hydroxy-2,4-cyclohexadiene-1-carboxylate -> H2O + O-Succinylbenzoate in the cytosol. O-succinylbenzoate-CoA synthase (EC 4.2.1.113), encoded by menC.
- ATP + CoA + O-Succinylbenzoate -> AMP + Diphosphate + O-Succinylbenzoyl-CoA in the cytosol. O-succinylbenzoate-CoA ligase (EC 6.2.1.26), encoded by menE.
- O-Succinylbenzoyl-CoA -> CoA + 1,4-Dihydroxy-2-naphthoate in the cytosol. Naphthoate synthase (EC 4.1.3.36), encoded by menB.
- Chorismate -> Isochorismate in the cytosol. Isochorismate synthase (EC 5.4.4.2), encoded by menF or dhbC.